# Nucleotide metabolism - Haemaphysalis longicornis (longhorned tick)
KEGG pathway hlg01232
Organism: Haemaphysalis longicornis (longhorned tick) (Eukaryotes > Animals > other Arthropods > Chelicerates)
The steps and any description are KEGG's general ones. This genome's genes are matched to them by orthology.
Only part of this genome's gene assignments is listed here.
Class: Pathway map

Reactions:
* IMP => Inosine. IMP + H2O <=> Inosine + Orthophosphate (R01126, EC 3.1.3.5). Catalysed by 5'-nucleotidase: 144155014, Nt5b (144156030).
* AMP => Adenosine. AMP + H2O <=> Adenosine + Orthophosphate (R00183, EC 3.1.3.5). Catalysed by 5'-nucleotidase: 144155014, Nt5b.
* Xanthosine 5'-phosphate => GMP. ATP + Xanthosine 5'-phosphate + Ammonia <=> AMP + Diphosphate + GMP (R01230, EC 6.3.5.2). Catalysed by GMP synthase (glutamine-hydrolysing): Bur (144146176).
* Xanthosine 5'-phosphate => GMP. ATP + Xanthosine 5'-phosphate + L-Glutamine + H2O <=> AMP + Diphosphate + GMP + L-Glutamate (R01231, EC 6.3.5.2). Catalysed by GMP synthase (glutamine-hydrolysing): Bur.
* GMP => Guanosine. GMP + H2O <=> Guanosine + Orthophosphate (R01227, EC 3.1.3.5). Catalysed by 5'-nucleotidase: 144155014, Nt5b.
* GMP => IMP. IMP + Ammonia + NADP+ <=> GMP + NADPH + H+ (R01134, EC 1.7.1.7). Catalysed by GMP reductase: 144155579.
* dGMP => Deoxyguanosine. dGMP + H2O <=> Deoxyguanosine + Orthophosphate (R01968, EC 3.1.3.5). Catalysed by 5'-nucleotidase: 144155014, Nt5b.
* UMP => Uridine. UMP + H2O <=> Uridine + Orthophosphate (R00963, EC 3.1.3.5). Catalysed by 5'-nucleotidase: 144155014, Nt5b.
* CMP => Cytidine. CMP + H2O <=> Cytidine + Orthophosphate (R00511, EC 3.1.3.5). Catalysed by 5'-nucleotidase: 144155014, Nt5b.
* dUMP => Deoxyuridine. dUMP + H2O <=> Deoxyuridine + Orthophosphate (R02102, EC 3.1.3.5). Catalysed by 5'-nucleotidase: 144155014, Nt5b.
* dCMP => Deoxycytidine. dCMP + H2O <=> Deoxycytidine + Orthophosphate (R01664, EC 3.1.3.5). Catalysed by 5'-nucleotidase: 144155014, Nt5b.
* dTMP => Thymidine. dTMP + H2O <=> Thymidine + Orthophosphate (R01569, EC 3.1.3.5). Catalysed by 5'-nucleotidase: 144155014, Nt5b.
* Adenosine <=> AMP. ATP + Adenosine <=> ADP + AMP (R00185, EC 2.7.1.20). Catalysed by adenosine kinase: 144146093, Adk2 (144158252).
* Xanthosine 5'-phosphate => Xanthosine. Xanthosine 5'-phosphate + H2O <=> Xanthosine + Orthophosphate (R02719, EC 3.1.3.5). Catalysed by 5'-nucleotidase: 144155014, Nt5b.
* 2'-Deoxyinosine 5'-phosphate => Deoxyinosine. 2'-Deoxyinosine 5'-phosphate + H2O <=> Deoxyinosine + Orthophosphate (R12958, EC 3.1.3.5). Catalysed by 5'-nucleotidase: 144155014, Nt5b.
* dAMP => Deoxyadenosine. dAMP + H2O <=> Deoxyadenosine + Orthophosphate (R02088, EC 3.1.3.5). Catalysed by 5'-nucleotidase: 144155014, Nt5b.
